Metabolic pathways - Hymenobacter psoromatis (part 6 of 7)
KEGG pathway hyp01100
Organism: Hymenobacter psoromatis (Prokaryotes > Bacteria > Bacteroidota > Hymenobacter)
The steps and any description are KEGG's general ones. This genome's genes are matched to them by orthology.

## Further reactions
- dAMP <=> Deoxyadenosine. dAMP + H2O <=> Deoxyadenosine + Orthophosphate (R02088, EC 3.1.3.5). Catalysed by 5'-nucleotidase: A0257_03765.
- Deoxyadenosine <=> Adenine. Deoxyadenosine + Orthophosphate <=> Adenine + 2-Deoxy-D-ribose 1-phosphate (R02557, EC 2.4.2.1). Catalysed by purine-nucleoside phosphorylase: A0257_00390.
- dAMP <=> Deoxyadenosine. ATP + Deoxyadenosine <=> ADP + dAMP (R02089, EC 2.7.1.76). Catalysed by deoxyadenosine/deoxycytidine kinase: A0257_05270.
- L-Methionine <=> L-Methionine S-oxide. L-Methionine + Thioredoxin disulfide + H2O <=> L-Methionine S-oxide + Thioredoxin (R02025, EC 1.8.4.14). Catalysed by L-methionine (R)-S-oxide reductase: A0257_14825.
- Cob(I)yrinate a,c diamide <=> Adenosyl cobyrinate a,c diamide. Cob(I)yrinate a,c diamide + ATP <=> Adenosyl cobyrinate a,c diamide + Triphosphate (R05220, EC 2.5.1.17). Catalysed by cob(I)alamin adenosyltransferase: A0257_09890.
- Hypoxanthine <=> Adenine. Adenine + H2O <=> Hypoxanthine + Ammonia (R01244, EC 3.5.4.2). Catalysed by adenine deaminase: A0257_19395.
- Hypoxanthine <=> Deoxyinosine. Deoxyinosine + Orthophosphate <=> Hypoxanthine + 2-Deoxy-D-ribose 1-phosphate (R02748, EC 2.4.2.1). Catalysed by purine-nucleoside phosphorylase: A0257_00390.
- IMP <=> Hypoxanthine. IMP + Diphosphate <=> Hypoxanthine + 5-Phospho-alpha-D-ribose 1-diphosphate (R01132, EC 2.4.2.8). Catalysed by hypoxanthine phosphoribosyltransferase: A0257_08155.
- Dimethylallyl diphosphate <=> tRNA containing 6-isopentenyladenosine. Dimethylallyl diphosphate + tRNA adenine <=> Diphosphate + tRNA containing 6-isopentenyladenosine (R01122, EC 2.5.1.75). Catalysed by tRNA dimethylallyltransferase: A0257_00145.
- 3-Methyl-2-oxobutanoic acid <=> L-Valine. L-Valine + H2O + NAD+ <=> 3-Methyl-2-oxobutanoic acid + Ammonia + NADH + H+ (R01434, EC 1.4.1.9). Catalysed by leucine dehydrogenase: A0257_11880.
- 3-Methyl-2-oxobutanoic acid <=> [Dihydrolipoyllysine-residue (2-methylpropanoyl)transferase] S-(2-methylpropanoyl)dihydrolipoyllysine. 3-Methyl-2-oxobutanoic acid + Enzyme N6-(lipoyl)lysine <=> [Dihydrolipoyllysine-residue (2-methylpropanoyl)transferase] S-(2-methylpropanoyl)dihydrolipoyllysine + CO2 (R01701, EC 1.2.4.4). Catalysed by 2-oxoisovalerate dehydrogenase E1 component: A0257_03230, A0257_14545.
- 2-Oxobutanoate <=> 2-(alpha-Hydroxypropyl)thiamine diphosphate. 2-Oxobutanoate + Thiamin diphosphate <=> 2-(alpha-Hydroxypropyl)thiamine diphosphate + CO2 (R10996, EC 1.2.4.4). Catalysed by 2-oxoisovalerate dehydrogenase E1 component: A0257_03230, A0257_14545.
- 2-(alpha-Hydroxypropyl)thiamine diphosphate <=> Enzyme N6-(S-propyldihydrolipoyl)lysine. 2-(alpha-Hydroxypropyl)thiamine diphosphate + Enzyme N6-(lipoyl)lysine <=> Enzyme N6-(S-propyldihydrolipoyl)lysine + Thiamin diphosphate (R10997, EC 1.2.4.4). Catalysed by 2-oxoisovalerate dehydrogenase E1 component: A0257_03230, A0257_14545.
- (S)-3-Methyl-2-oxopentanoic acid <=> L-Isoleucine. L-Isoleucine + NAD+ + H2O <=> (S)-3-Methyl-2-oxopentanoic acid + Ammonia + NADH + H+ (R02196, EC 1.4.1.9). Catalysed by leucine dehydrogenase: A0257_11880.
- (S)-3-Methyl-2-oxopentanoic acid <=> [Dihydrolipoyllysine-residue (2-methylpropanoyl)transferase] S-(2-methylbutanoyl)dihydrolipoyllysine. (S)-3-Methyl-2-oxopentanoic acid + Enzyme N6-(lipoyl)lysine <=> [Dihydrolipoyllysine-residue (2-methylpropanoyl)transferase] S-(2-methylbutanoyl)dihydrolipoyllysine + CO2 (R04225, EC 1.2.4.4). Catalysed by 2-oxoisovalerate dehydrogenase E1 component: A0257_03230, A0257_14545.
- alpha-D-Glucose <=> D-Fructose (R00878, EC 5.3.1.5). Catalysed by xylose isomerase: A0257_05030.
- D-Fructose <=> D-Fructose 6-phosphate. ATP + D-Fructose <=> ADP + D-Fructose 6-phosphate (R00760, EC 2.7.1.4). Catalysed by fructokinase: A0257_12655.
- D-Fructose 1-phosphate <=> Glycerone phosphate. D-Fructose 1-phosphate <=> Glycerone phosphate + D-Glyceraldehyde (R02568, EC 4.1.2.13). Catalysed by fructose-bisphosphate aldolase, class I: A0257_21750, A0257_23060; fructose-bisphosphate aldolase, class II: A0257_20865.
- alpha-D-Glucose <=> beta-D-Glucose (R01602, EC 5.1.3.3). Catalysed by aldose 1-epimerase: A0257_02905, A0257_20930.
- alpha-D-Glucose <=> Dextrin. Dextrin + H2O <=> D-Glucose + Dextrin (R01791, EC 3.2.1.10, 3.2.1.3). Catalysed by oligo-1,6-glucosidase: A0257_12650; glucan 1,4-alpha-glucosidase: A0257_21635.
- CTP <=> CMP. CTP + H2O <=> CMP + Diphosphate (R00515, EC 3.6.1.-). Catalysed by nucleoside triphosphate pyrophosphatase: A0257_03535.
- CMP <=> Cytidine. CMP + H2O <=> Cytidine + Orthophosphate (R00511, EC 3.1.3.5, 3.1.3.-). Catalysed by 5'-nucleotidase: A0257_03765; pyrimidine 5'-nucleotidase: A0257_03600.
- Cytidine <=> Uridine. Cytidine + H2O <=> Uridine + Ammonia (R01878, EC 3.5.4.5). Catalysed by cytidine deaminase: A0257_01335.
- Uracil <=> Cytosine. Cytosine + H2O <=> Uracil + Ammonia (R00974, EC 3.5.4.1). Catalysed by cytosine/creatinine deaminase: A0257_18580.
- CMP <=> Cytidine. ATP + Cytidine <=> ADP + CMP (R00513, EC 2.7.1.48). Catalysed by uridine kinase: A0257_16785.
- CMP <=> Cytidine. UTP + Cytidine <=> UDP + CMP (R00516). Catalysed by uridine kinase: A0257_16785.
- CMP <=> Cytidine. GTP + Cytidine <=> GDP + CMP (R00517, EC 2.7.1.48). Catalysed by uridine kinase: A0257_16785.
- CMP <=> Cytidine. dATP + Cytidine <=> dADP + CMP (R01548). Catalysed by uridine kinase: A0257_16785.
- CMP <=> Cytidine. dGTP + Cytidine <=> dGDP + CMP (R02091). Catalysed by uridine kinase: A0257_16785.
- CMP <=> Cytidine. dCTP + Cytidine <=> dCDP + CMP (R02371). Catalysed by uridine kinase: A0257_16785.
- CMP <=> Cytidine. dUTP + Cytidine <=> dUDP + CMP (R02372). Catalysed by uridine kinase: A0257_16785.
- CDP <=> CMP. ATP + CMP <=> ADP + CDP (R00512, EC 2.7.4.25). Catalysed by CMP/dCMP kinase: A0257_19415.
- dCTP <=> dUTP. dCTP + H2O <=> dUTP + Ammonia (R02325, EC 3.5.4.13). Catalysed by dCTP deaminase: A0257_01060.
- L-Serine <=> Dehydroalanine. L-Serine <=> Dehydroalanine + H2O (R00590, EC 4.3.1.17). Catalysed by L-serine dehydratase: A0257_02695, A0257_13080.
- L-Serine <=> L-Cysteine. L-Serine + Hydrogen sulfide <=> L-Cysteine + H2O (R00891, EC 4.2.1.22). Catalysed by cystathionine beta-synthase: A0257_19365.
- L-Serine <=> 5,10-Methylenetetrahydromethanopterin. L-Serine + 5,6,7,8-Tetrahydromethanopterin <=> 5,10-Methylenetetrahydromethanopterin + Glycine + H2O (R09099, EC 2.1.2.1). Catalysed by glycine hydroxymethyltransferase: glyA.
- Chitobiose <=> N-Acetyl-D-glucosamine. Chitobiose + H2O <=> 2 N-Acetyl-D-glucosamine (R00022, EC 3.2.1.52). Catalysed by beta-N-acetylhexosaminidase: A0257_08040, A0257_17855; hexosaminidase: A0257_17690.
- Uroporphyrinogen I <=> Coproporphyrinogen I. Uroporphyrinogen I <=> Coproporphyrinogen I + 4 CO2 (R04972, EC 4.1.1.37). Catalysed by uroporphyrinogen decarboxylase: hemE.
- Protoporphyrin <=> Magnesium protoporphyrin. ATP + Protoporphyrin + Magnesium cation + H2O <=> ADP + Orthophosphate + Magnesium protoporphyrin + 2 H+ (R03877, EC 6.6.1.1). Catalysed by magnesium chelatase subunit I: A0257_02470.
- Heme <=> Heme O. Heme + H2O + trans,trans-Farnesyl diphosphate <=> Heme O + Diphosphate (R07411, EC 2.5.1.141). Catalysed by heme o synthase: A0257_17550.
- Hydroxyproline <=> L-1-Pyrroline-3-hydroxy-5-carboxylate. Hydroxyproline + NAD+ <=> L-1-Pyrroline-3-hydroxy-5-carboxylate + NADH + H+ (R03291, EC 1.5.1.2). Catalysed by pyrroline-5-carboxylate reductase: A0257_19510.
- Hydroxyproline <=> L-1-Pyrroline-3-hydroxy-5-carboxylate. Hydroxyproline + NADP+ <=> L-1-Pyrroline-3-hydroxy-5-carboxylate + NADPH + H+ (R03293, EC 1.5.1.2). Catalysed by pyrroline-5-carboxylate reductase: A0257_19510.
- alpha-D-Ribose 1-phosphate <=> D-Ribose 5-phosphate (R01057, EC 5.4.2.2). Catalysed by phosphoglucomutase: A0257_00905, A0257_21795, A0257_23230.
- UMP <=> UTP. UTP + H2O <=> UMP + Diphosphate (R00662, EC 3.6.1.-). Catalysed by nucleoside triphosphate pyrophosphatase: A0257_03535.
- UMP <=> Uridine. UMP + H2O <=> Uridine + Orthophosphate (R00963, EC 3.1.3.5, 3.1.3.-). Catalysed by 5'-nucleotidase: A0257_03765; pyrimidine 5'-nucleotidase: A0257_03600.
- UMP <=> Uracil. UMP + Diphosphate <=> Uracil + 5-Phospho-alpha-D-ribose 1-diphosphate (R00966, EC 2.4.2.9). Catalysed by uracil phosphoribosyltransferase: A0257_08730.
- UMP <=> Uridine. UTP + Uridine <=> UDP + UMP (R00967). Catalysed by uridine kinase: A0257_16785.
- UMP <=> Uridine. GTP + Uridine <=> GDP + UMP (R00968, EC 2.7.1.48). Catalysed by uridine kinase: A0257_16785.
- UMP <=> Uridine. ITP + Uridine <=> IDP + UMP (R00970). Catalysed by uridine kinase: A0257_16785.
- UMP <=> Uridine. dGTP + Uridine <=> dGDP + UMP (R01880). Catalysed by uridine kinase: A0257_16785.
- UMP <=> Uridine. dTTP + Uridine <=> dTDP + UMP (R02097). Catalysed by uridine kinase: A0257_16785.
- UMP <=> Uridine. dCTP + Uridine <=> dCDP + UMP (R02327). Catalysed by uridine kinase: A0257_16785.
- UMP <=> Uridine. dUTP + Uridine <=> dUDP + UMP (R02332). Catalysed by uridine kinase: A0257_16785.
- Thiamin diphosphate <=> Thiamin monophosphate. Thiamin diphosphate + H2O <=> Thiamin monophosphate + Orthophosphate (R00615, EC 3.6.1.-). Catalysed by ribosome biogenesis GTPase / thiamine phosphate phosphatase: A0257_02555.
- Thiamin diphosphate <=> Thiamin triphosphate. Thiamin diphosphate + ADP <=> Thiamin triphosphate + AMP (R11319, EC 2.7.4.3). Catalysed by adenylate kinase: A0257_08150.
- Inositol 1-phosphate <=> myo-Inositol. Inositol 1-phosphate + H2O <=> myo-Inositol + Orthophosphate (R01185, EC 3.1.3.25). Catalysed by myo-inositol-1(or 4)-monophosphatase: A0257_15370.
- Menaquinone <=> Menaquinol. Menaquinone + H+ + NADH <=> Menaquinol + NAD+ (R02964, EC 1.6.5.2). Catalysed by NAD(P)H dehydrogenase (quinone): A0257_11320, A0257_15085, A0257_22600.
- 2-Polyprenyl-6-methoxy-1,4-benzoquinone <=> 2-Polyprenyl-3-methyl-6-methoxy-1,4-benzoquinone. 2-Polyprenyl-6-methoxy-1,4-benzoquinone + S-Adenosyl-L-methionine <=> 2-Polyprenyl-3-methyl-6-methoxy-1,4-benzoquinone + S-Adenosyl-L-homocysteine (R08774). Catalysed by demethylmenaquinone methyltransferase / 2-methoxy-6-polyprenyl-1,4-benzoquinol methylase: A0257_02605.
- Links Ubiquinol and Ubiquinone. 2 Ubiquinol + Oxygen + 4 H+ <=> 2 Ubiquinone + 2 H2O + 4 H+ (R11325, EC 7.1.1.7). Catalysed by cytochrome bd ubiquinol oxidase subunit I: A0257_22350; cytochrome bd ubiquinol oxidase subunit II: A0257_22345.
- meso-2,6-Diaminoheptanedioate <=> UDP-N-acetylmuramoyl-L-alanyl-gamma-D-glutamyl-meso-2,6-diaminopimelate. ATP + UDP-N-acetylmuramoyl-L-alanyl-D-glutamate + meso-2,6-Diaminoheptanedioate <=> ADP + Orthophosphate + UDP-N-acetylmuramoyl-L-alanyl-gamma-D-glutamyl-meso-2,6-diaminopimelate (R02788, EC 6.3.2.13). Catalysed by UDP-N-acetylmuramoyl-L-alanyl-D-glutamate--2,6-diaminopimelate ligase: A0257_09280.
- UDP-N-acetylmuramoyl-L-alanyl-gamma-D-glutamyl-meso-2,6-diaminopimelate <=> UDP-N-acetylmuramoyl-L-alanyl-D-glutamyl-6-carboxy-L-lysyl-D-alanyl-D-alanine. ATP + UDP-N-acetylmuramoyl-L-alanyl-gamma-D-glutamyl-meso-2,6-diaminopimelate + D-Alanyl-D-alanine <=> ADP + Orthophosphate + UDP-N-acetylmuramoyl-L-alanyl-D-glutamyl-6-carboxy-L-lysyl-D-alanyl-D-alanine (R04617, EC 6.3.2.10). Catalysed by Alr-MurF fusion protein: A0257_16990; UDP-N-acetylmuramoyl-tripeptide--D-alanyl-D-alanine ligase: A0257_12950.
- UDP-N-acetylmuramoyl-L-alanyl-D-glutamyl-6-carboxy-L-lysyl-D-alanyl-D-alanine <=> Undecaprenyl-diphospho-N-acetylmuramoyl-L-alanyl-D-glutamyl-meso-2,6-diaminopimeloyl-D-alanyl-D-alanine. UDP-N-acetylmuramoyl-L-alanyl-D-glutamyl-6-carboxy-L-lysyl-D-alanyl-D-alanine + di-trans,poly-cis-Undecaprenyl phosphate <=> UMP + Undecaprenyl-diphospho-N-acetylmuramoyl-L-alanyl-D-glutamyl-meso-2,6-diaminopimeloyl-D-alanyl-D-alanine (R05630, EC 2.7.8.13). Catalysed by phospho-N-acetylmuramoyl-pentapeptide-transferase: A0257_09275.
- Undecaprenyl-diphospho-N-acetylmuramoyl-L-alanyl-D-glutamyl-meso-2,6-diaminopimeloyl-D-alanyl-D-alanine <=> Undecaprenyl-diphospho-N-acetylmuramoyl-(N-acetylglucosamine)-L-alanyl-D-glutamyl-meso-2,6-diaminopimeloyl-D-alanyl-D-alanine. Undecaprenyl-diphospho-N-acetylmuramoyl-L-alanyl-D-glutamyl-meso-2,6-diaminopimeloyl-D-alanyl-D-alanine + UDP-N-acetyl-alpha-D-glucosamine <=> Undecaprenyl-diphospho-N-acetylmuramoyl-(N-acetylglucosamine)-L-alanyl-D-glutamyl-meso-2,6-diaminopimeloyl-D-alanyl-D-alanine + UDP (R05032, EC 2.4.1.227). Catalysed by UDP-N-acetylglucosamine--N-acetylmuramyl-(pentapeptide) pyrophosphoryl-undecaprenol N-acetylglucosamine transferase: A0257_09260.
- Sucrose <=> D-Glucose + D-Fructose. Sucrose + H2O <=> D-Fructose + D-Glucose (R00801, EC 3.2.1.10, 3.2.1.20). Catalysed by oligo-1,6-glucosidase: A0257_12650; alpha-glucosidase: A0257_12890, A0257_18430.
- alpha,alpha-Trehalose <=> D-Glucose. alpha,alpha-Trehalose + H2O <=> 2 D-Glucose (R00010, EC 3.2.1.28). Catalysed by alpha,alpha-trehalase: A0257_06090.
- Cellobiose <=> D-Glucose. Cellobiose + H2O <=> 2 D-Glucose (R00306, EC 3.2.1.21). Catalysed by beta-glucosidase: A0257_07995, A0257_21535, A0257_21540; beta-glucosidase: A0257_05080.
- Cellulose <=> Cellodextrin. Cellulose + H2O <=> Cellulose + Cellodextrin (R11307, EC 3.2.1.4). Catalysed by endoglucanase: A0257_09345, A0257_10275.
- Cellodextrin <=> Cellobiose. Cellodextrin + (n-2) H2O <=> (n-2) D-Glucose + Cellobiose (R02887, EC 3.2.1.21). Catalysed by beta-glucosidase: A0257_07995, A0257_21535, A0257_21540; beta-glucosidase: A0257_05080.
- Cellodextrin <=> Cellobiose (R11308, EC 3.2.1.4). Catalysed by endoglucanase: A0257_09345, A0257_10275.
- beta-D-Glucoside <=> D-Glucose. beta-D-Glucoside + H2O <=> D-Glucose + ROH (R03527, EC 3.2.1.21). Catalysed by beta-glucosidase: A0257_07995, A0257_21535, A0257_21540; beta-glucosidase: A0257_05080.
- D-Glucuronolactone <=> D-Glucarate. D-Glucuronolactone + NAD+ + 2 H2O <=> D-Glucarate + NADH + H+ (R02957, EC 1.2.1.3). Catalysed by aldehyde dehydrogenase (NAD+): A0257_13680.
- L-Arabinose <=> L-Ribulose (R01761, EC 5.3.1.4). Catalysed by L-arabinose isomerase: A0257_02920.
- Indole-3-acetaldehyde <=> Indole-3-acetate. Indole-3-acetaldehyde + NAD+ + H2O <=> Indole-3-acetate + NADH + H+ (R02678, EC 1.2.1.3). Catalysed by aldehyde dehydrogenase (NAD+): A0257_13680.
- (Indol-3-yl)acetamide <=> Indole-3-acetate. (Indol-3-yl)acetamide + H2O <=> Indole-3-acetate + Ammonia (R03096, EC 3.5.1.4). Catalysed by amidase: A0257_00875, A0257_08405, A0257_18615.
- Phenylacetyl-CoA <=> Phenylacetic acid. Phenylacetyl-CoA + H2O <=> Phenylacetic acid + CoA (R09840, EC 3.1.2.-). Catalysed by acyl-CoA thioesterase: A0257_01565.
- L-Formylkynurenine <=> Formylanthranilate. L-Formylkynurenine + H2O <=> Formylanthranilate + L-Alanine (R03936, EC 3.7.1.3). Catalysed by kynureninase: A0257_12185.
- Formylanthranilate <=> Anthranilate. Formylanthranilate + H2O <=> Formate + Anthranilate (R00988, EC 3.5.1.9). Catalysed by arylformamidase: A0257_20730.
- Anthranilate <=> L-Kynurenine. L-Kynurenine + H2O <=> Anthranilate + L-Alanine (R00987, EC 3.7.1.3). Catalysed by kynureninase: A0257_12185.
- 3-Hydroxyanthranilate <=> Cinnavalininate. 2 3-Hydroxyanthranilate + 4 Oxygen <=> Cinnavalininate + 2 Superoxide + 2 Hydrogen peroxide + 2 H+ (R02670, EC 1.11.1.21, 1.11.1.6). Catalysed by catalase: katE (A0257_04865); catalase-peroxidase: A0257_02105.
- Nicotinate <=> Nicotinamide. Nicotinamide + H2O <=> Nicotinate + Ammonia (R01268, EC 3.5.1.19). Catalysed by nicotinamidase/pyrazinamidase: A0257_20300.
- Nicotinate D-ribonucleotide <=> Nicotinate D-ribonucleoside. Nicotinate D-ribonucleotide + H2O <=> Nicotinate D-ribonucleoside + Orthophosphate (R03346, EC 3.1.3.5). Catalysed by 5'-nucleotidase: A0257_03765.
- Nicotinate D-ribonucleoside <=> Nicotinate. Nicotinate D-ribonucleoside + Orthophosphate <=> Nicotinate + alpha-D-Ribose 1-phosphate + H+ (R02295, EC 2.4.2.1). Catalysed by purine-nucleoside phosphorylase: A0257_00390.
- NAD+ <=> NADP+. ATP + NAD+ <=> ADP + NADP+ (R00104, EC 2.7.1.23). Catalysed by NAD+ kinase: ppnK (A0257_15480).
- NAD+ <=> Nicotinamide. NAD+ + Histone N6-acetyl-L-lysine + H2O <=> Nicotinamide + Histone-L-lysine + O-Acetyl-ADP-ribose + H+ (R10633, EC 2.3.1.286). Catalysed by NAD-dependent protein deacetylase/lipoamidase: A0257_00720.
- NAD+ <=> Nicotinamide. NAD+ + Protein N6-acetyl-L-lysine + H2O <=> Nicotinamide + Protein lysine + O-Acetyl-ADP-ribose + H+ (R10634, EC 2.3.1.286). Catalysed by NAD-dependent protein deacetylase/lipoamidase: A0257_00720.
- dGDP <=> dGTP. dGTP + Pyruvate <=> dGDP + Phosphoenolpyruvate (R01858, EC 2.7.1.40). Catalysed by pyruvate kinase: A0257_08925.
- dGDP <=> dGMP. ATP + dGMP <=> ADP + dGDP (R02090, EC 2.7.4.8). Catalysed by guanylate kinase: A0257_16010.
- dCDP <=> dCMP. ATP + dCMP <=> ADP + dCDP (R01665, EC 2.7.4.25). Catalysed by CMP/dCMP kinase: A0257_19415.
- 4-Methyl-2-oxopentanoate <=> L-Leucine. L-Leucine + H2O + NAD+ <=> 4-Methyl-2-oxopentanoate + Ammonia + NADH + H+ (R01088, EC 1.4.1.9). Catalysed by leucine dehydrogenase: A0257_11880.
- Links Enzyme N6-(lipoyl)lysine + 4-Methyl-2-oxopentanoate and [Dihydrolipoyllysine-residue (2-methylpropanoyl)transferase] S-(3-methylbutanoyl)dihydrolipoyllysine. 4-Methyl-2-oxopentanoate + Enzyme N6-(lipoyl)lysine <=> [Dihydrolipoyllysine-residue (2-methylpropanoyl)transferase] S-(3-methylbutanoyl)dihydrolipoyllysine + CO2 (R01702, EC 1.2.4.4). Catalysed by 2-oxoisovalerate dehydrogenase E1 component: A0257_03230, A0257_14545.
- 1,4-beta-D-Mannan <=> D-Mannose. 1,4-beta-D-Mannan + (n-1) H2O <=> n D-Mannose (R01332, EC 3.2.1.78). Catalysed by mannan endo-1,4-beta-mannosidase: A0257_01730, A0257_18440; mannan endo-1,4-beta-mannosidase: A0257_01725.
- L-Alanine <=> Pyruvate. L-Alanine + NAD+ + H2O <=> Pyruvate + Ammonia + NADH + H+ (R00396, EC 1.4.1.1). Catalysed by alanine dehydrogenase: A0257_02380, A0257_19700.
- L-Alanine <=> D-Alanine (R00401, EC 5.1.1.1). Catalysed by Alr-MurF fusion protein: A0257_16990.
- 2,3-Dihydroxytoluene <=> 2-Hydroxy-6-keto-2,4-heptadienoate. 2,3-Dihydroxytoluene + Oxygen <=> 2-Hydroxy-6-keto-2,4-heptadienoate (R04089, EC 1.13.11.2). Catalysed by catechol 2,3-dioxygenase: A0257_19705, A0257_22575.
- 4-Guanidinobutanamide <=> 4-Guanidinobutanoate. 4-Guanidinobutanamide + H2O <=> 4-Guanidinobutanoate + Ammonia (R03180, EC 3.5.1.4). Catalysed by amidase: A0257_00875, A0257_08405, A0257_18615.
- Indole <=> L-Tryptophan. L-Serine + Indole <=> L-Tryptophan + H2O (R00674, EC 4.2.1.20). Catalysed by tryptophan synthase alpha chain: A0257_19180; tryptophan synthase beta chain: A0257_19185.
- Pyridoxal phosphate <=> Pyridoxamine phosphate. Pyridoxamine phosphate + H2O + Oxygen <=> Pyridoxal phosphate + Ammonia + Hydrogen peroxide (R00277, EC 1.4.3.5). Catalysed by pyridoxamine 5'-phosphate oxidase: A0257_03520.
- D-Gluconic acid <=> D-Glucono-1,5-lactone. D-Glucono-1,5-lactone + H2O <=> D-Gluconic acid (R01519, EC 3.1.1.17). Catalysed by gluconolactonase: A0257_10420.
- D-Glucono-1,5-lactone <=> beta-D-Glucose. beta-D-Glucose + NAD+ <=> D-Glucono-1,5-lactone + NADH + H+ (R01520, EC 1.1.1.47). Catalysed by glucose 1-dehydrogenase: A0257_04570, A0257_20720.
- D-Glucono-1,5-lactone <=> beta-D-Glucose. beta-D-Glucose + NADP+ <=> D-Glucono-1,5-lactone + NADPH + H+ (R01521, EC 1.1.1.47). Catalysed by glucose 1-dehydrogenase: A0257_04570, A0257_20720.
- D-Gluconic acid <=> 6-Phospho-D-gluconate. ATP + D-Gluconic acid <=> ADP + 6-Phospho-D-gluconate (R01737, EC 2.7.1.12). Catalysed by gluconokinase: A0257_20765.
- 2-Dehydro-3-deoxy-D-gluconate <=> (4S)-4,6-Dihydroxy-2,5-dioxohexanoate. 2-Dehydro-3-deoxy-D-gluconate + NAD+ <=> (4S)-4,6-Dihydroxy-2,5-dioxohexanoate + NADH + H+ (R01542, EC 1.1.1.127). Catalysed by 2-dehydro-3-deoxy-D-gluconate 5-dehydrogenase: A0257_18015.
- O-Phospho-L-serine <=> L-Cysteine. O-Phospho-L-serine + Hydrogen sulfide <=> L-Cysteine + Orthophosphate (R07274, EC 2.5.1.47). Catalysed by cysteine synthase: A0257_08895.
- Tryptamine <=> Indole-3-acetaldehyde. Tryptamine + H2O + Oxygen <=> Indole-3-acetaldehyde + Ammonia + Hydrogen peroxide (R02173, EC 1.4.3.4). Catalysed by monoamine oxidase: A0257_20875.
- Thymidine <=> dTMP. ATP + Thymidine <=> ADP + dTMP (R01567, EC 2.7.1.21). Catalysed by thymidine kinase: A0257_18780.
- dTTP <=> dTMP. dTTP + H2O <=> dTMP + Diphosphate (R11323, EC 3.6.1.-). Catalysed by nucleoside triphosphate pyrophosphatase: A0257_03535.
- Thymidine <=> dTMP. dTMP + H2O <=> Thymidine + Orthophosphate (R01569, EC 3.1.3.5, 3.1.3.-). Catalysed by 5'-nucleotidase: A0257_03765; pyrimidine 5'-nucleotidase: A0257_03600.
- 3-Hydroxypimeloyl-CoA <=> 3-Oxopimeloyl-CoA. 3-Hydroxypimeloyl-CoA + NAD+ <=> 3-Oxopimeloyl-CoA + NADH + H+ (R05305, EC 1.1.1.35). Catalysed by 3-hydroxyacyl-CoA dehydrogenase: A0257_19070.
- 3-Oxopimeloyl-CoA <=> Glutaryl-CoA. 3-Oxopimeloyl-CoA + CoA <=> Glutaryl-CoA + Acetyl-CoA (R05586, EC 2.3.1.16). Catalysed by acetyl-CoA acyltransferase: A0257_19065.
- Biotin <=> Biotinyl-5'-AMP. ATP + Biotin <=> Diphosphate + Biotinyl-5'-AMP (R01074, EC 6.3.4.15). Catalysed by BirA family transcriptional regulator, biotin operon repressor / biotin---[acetyl-CoA-carboxylase] ligase: A0257_19290.
- Biotinyl-5'-AMP <=> Holo-[carboxylase]. Biotinyl-5'-AMP + Apo-[carboxylase] <=> AMP + Holo-[carboxylase] (R05145, EC 6.3.4.15). Catalysed by BirA family transcriptional regulator, biotin operon repressor / biotin---[acetyl-CoA-carboxylase] ligase: A0257_19290.
- Allantoate <=> (S)-Ureidoglycine. Allantoate + H2O <=> (S)-Ureidoglycine + Ammonia + CO2 (R02423, EC 3.5.3.9). Catalysed by allantoate deiminase: A0257_17665.
- (S)-Ureidoglycine <=> (S)-Ureidoglycolate. (S)-Ureidoglycine + H2O <=> (S)-Ureidoglycolate + Ammonia (R05554, EC 3.5.3.26). Catalysed by (S)-ureidoglycine aminohydrolase: A0257_17660.
- Urea <=> HCO3-. Urea + 2 H2O <=> HCO3- + 2 Ammonia (R13420, EC 3.5.1.5). Catalysed by urease subunit alpha: ureC (A0257_12575); urease subunit beta: A0257_12570; urease subunit gamma: A0257_12565.
- HCO3- <=> CO2. HCO3- + H+ <=> CO2 + H2O (R10092, EC 4.2.1.1). Catalysed by carbonic anhydrase: A0257_02755, A0257_06885.
- Starch <=> alpha-D-Glucose. Starch + H2O <=> D-Glucose + Starch (R01790, EC 3.2.1.3). Catalysed by glucan 1,4-alpha-glucosidase: A0257_21635.
- Starch <=> Dextrin. Starch <=> Dextrin + Maltose (R02112, EC 3.2.1.133). Catalysed by cyclomaltodextrinase / maltogenic alpha-amylase / neopullulanase: A0257_21640.
- Cyclomaltodextrin <=> Maltodextrin. Cyclomaltodextrin + H2O <=> Maltodextrin (R03122, EC 3.2.1.54). Catalysed by cyclomaltodextrinase / maltogenic alpha-amylase / neopullulanase: A0257_21640.
- Maltodextrin <=> Maltose. Maltodextrin + H2O <=> Maltose (R11262, EC 3.2.1.133). Catalysed by cyclomaltodextrinase / maltogenic alpha-amylase / neopullulanase: A0257_21640.
- Maltose <=> D-Glucose. Maltose + H2O <=> 2 D-Glucose (R00028, EC 3.2.1.20). Catalysed by alpha-glucosidase: A0257_12890, A0257_18430.
- Maltose <=> D-Glucose. Amylose + n D-Glucose <=> n Maltose (R05196, EC 2.4.1.25). Catalysed by 4-alpha-glucanotransferase: A0257_15680.
- Tetrahydrobiopterin <=> 4a-Hydroxytetrahydrobiopterin. L-Phenylalanine + Tetrahydrobiopterin + Oxygen <=> L-Tyrosine + 4a-Hydroxytetrahydrobiopterin (R07211, EC 1.14.16.1). Catalysed by phenylalanine-4-hydroxylase: A0257_00325.
- 4a-Hydroxytetrahydrobiopterin <=> Dihydrobiopterin. 4a-Hydroxytetrahydrobiopterin <=> Dihydrobiopterin + H2O (R04734, EC 4.2.1.96). Catalysed by 4a-hydroxytetrahydrobiopterin dehydratase: A0257_15355.
- Tetrahydrobiopterin <=> 7,8-Dihydrobiopterin. Tetrahydrobiopterin + NADP+ <=> 7,8-Dihydrobiopterin + NADPH + H+ (R11765, EC 1.5.1.3). Catalysed by dihydrofolate reductase: A0257_00040.
- Naringenin <=> Naringenin 7-O-beta-D-glucoside. Naringenin 7-O-beta-D-glucoside + H2O <=> Naringenin + beta-D-Glucose (R13081, EC 3.2.1.21). Catalysed by beta-glucosidase: A0257_07995, A0257_21535, A0257_21540; beta-glucosidase: A0257_05080.
- Tyramine <=> 4-Hydroxyphenylacetaldehyde. Tyramine + H2O + Oxygen <=> 4-Hydroxyphenylacetaldehyde + Ammonia + Hydrogen peroxide (R02382, EC 1.4.3.4). Catalysed by monoamine oxidase: A0257_20875.
- (S)-4-Hydroxymandelonitrile <=> Dhurrin. Dhurrin + H2O <=> (S)-4-Hydroxymandelonitrile + beta-D-Glucose (R10035, EC 3.2.1.21). Catalysed by beta-glucosidase: A0257_07995, A0257_21535, A0257_21540; beta-glucosidase: A0257_05080.
- N-Acylsphingosine <=> Glucosylceramide. Glucosylceramide + H2O <=> D-Glucose + N-Acylsphingosine (R01498, EC 3.2.1.45). Catalysed by glucosylceramidase: A0257_09330, A0257_09335, A0257_09340.
- Molybdoenzyme molybdenum cofactor <=> Guanylyl molybdenum cofactor. Molybdoenzyme molybdenum cofactor + GTP <=> Guanylyl molybdenum cofactor + Diphosphate (R11581, EC 2.7.7.77). Catalysed by molybdenum cofactor guanylyltransferase: A0257_08600.
- Molybdoenzyme molybdenum cofactor <=> Cytidylyl molybdenum cofactor. Molybdoenzyme molybdenum cofactor + CTP <=> Cytidylyl molybdenum cofactor + Diphosphate (R11582, EC 2.7.7.76). Catalysed by molybdenum cofactor cytidylyltransferase: A0257_19645.
- Dopamine <=> 3,4-Dihydroxyphenylacetaldehyde. Dopamine + H2O + Oxygen <=> 3,4-Dihydroxyphenylacetaldehyde + Ammonia + Hydrogen peroxide (R04300, EC 1.4.3.4). Catalysed by monoamine oxidase: A0257_20875.
- 3-Methoxytyramine <=> 3-Methoxy-4-hydroxyphenylacetaldehyde. 3-Methoxytyramine + H2O + Oxygen <=> 3-Methoxy-4-hydroxyphenylacetaldehyde + Hydrogen peroxide + Ammonia (R04890, EC 1.4.3.4). Catalysed by monoamine oxidase: A0257_20875.
- 5-Oxoproline <=> L-Glutamate. ATP + 5-Oxoproline + 2 H2O <=> ADP + Orthophosphate + L-Glutamate (R00251, EC 3.5.2.9). Catalysed by 5-oxoprolinase (ATP-hydrolysing) subunit A: A0257_03855.
- Propanoate <=> Propanoyl-CoA. ATP + Propanoate + CoA <=> AMP + Diphosphate + Propanoyl-CoA (R00925, EC 6.2.1.1). Catalysed by acetyl-CoA synthetase: A0257_02425.
- Propanoate <=> Propanoyl phosphate. ATP + Propanoate <=> ADP + Propanoyl phosphate (R01353, EC 2.7.2.1). Catalysed by acetate kinase: A0257_21740, A0257_23050.
- D-Tagatose 6-phosphate <=> D-Tagatose 1,6-bisphosphate. D-Tagatose 6-phosphate + ATP <=> D-Tagatose 1,6-bisphosphate + ADP (R03236, EC 2.7.1.11). Catalysed by 6-phosphofructokinase 1: A0257_00150.
- D-Tagatose 6-phosphate <=> D-Tagatose 1,6-bisphosphate. CTP + D-Tagatose 6-phosphate <=> CDP + D-Tagatose 1,6-bisphosphate (R03237, EC 2.7.1.11). Catalysed by 6-phosphofructokinase 1: A0257_00150.
- D-Tagatose 6-phosphate <=> D-Tagatose 1,6-bisphosphate. UTP + D-Tagatose 6-phosphate <=> UDP + D-Tagatose 1,6-bisphosphate (R03238, EC 2.7.1.11). Catalysed by 6-phosphofructokinase 1: A0257_00150.
- D-Tagatose 6-phosphate <=> D-Tagatose 1,6-bisphosphate. ITP + D-Tagatose 6-phosphate <=> IDP + D-Tagatose 1,6-bisphosphate (R03239, EC 2.7.1.11). Catalysed by 6-phosphofructokinase 1: A0257_00150.
- myo-Inositol 4-phosphate <=> myo-Inositol. myo-Inositol 4-phosphate + H2O <=> myo-Inositol + Orthophosphate (R01186, EC 3.1.3.25). Catalysed by myo-inositol-1(or 4)-monophosphatase: A0257_15370.
- 4-Aminobutyraldehyde <=> 4-Aminobutanoate. 4-Aminobutyraldehyde + NADP+ + H2O <=> 4-Aminobutanoate + NADPH + H+ (R01986, EC 1.2.1.3). Catalysed by aldehyde dehydrogenase (NAD+): A0257_13680.
- 4-Aminobutyraldehyde <=> 4-Aminobutanoate. 4-Aminobutyraldehyde + NAD+ + H2O <=> 4-Aminobutanoate + NADH + H+ (R02549, EC 1.2.1.3). Catalysed by aldehyde dehydrogenase (NAD+): A0257_13680.
- Putrescine <=> N-Acetylputrescine. Acetyl-CoA + Putrescine <=> CoA + N-Acetylputrescine (R01154, EC 2.3.1.57). Catalysed by diamine N-acetyltransferase: A0257_10000.
- 5-Hydroxy-N-formylkynurenine <=> 5-Hydroxykynurenine. 5-Hydroxy-N-formylkynurenine + H2O <=> 5-Hydroxykynurenine + Formate (R04911, EC 3.5.1.9). Catalysed by arylformamidase: A0257_20730.
- L-Noradrenaline <=> 3,4-Dihydroxymandelaldehyde. L-Noradrenaline + H2O + Oxygen <=> 3,4-Dihydroxymandelaldehyde + Ammonia + Hydrogen peroxide (R02532, EC 1.4.3.4). Catalysed by monoamine oxidase: A0257_20875.
- 3,4-Dihydroxymandelaldehyde <=> L-Adrenaline. L-Adrenaline + H2O + Oxygen <=> 3,4-Dihydroxymandelaldehyde + Methylamine + Hydrogen peroxide (R02919, EC 1.4.3.4). Catalysed by monoamine oxidase: A0257_20875.
- L-Metanephrine <=> 3-Methoxy-4-hydroxyphenylglycolaldehyde. L-Metanephrine + H2O + Oxygen <=> 3-Methoxy-4-hydroxyphenylglycolaldehyde + Hydrogen peroxide + Methylamine (R04894, EC 1.4.3.4). Catalysed by monoamine oxidase: A0257_20875.
- L-Normetanephrine <=> 3-Methoxy-4-hydroxyphenylglycolaldehyde. L-Normetanephrine + H2O + Oxygen <=> 3-Methoxy-4-hydroxyphenylglycolaldehyde + Ammonia + Hydrogen peroxide (R04893, EC 1.4.3.4). Catalysed by monoamine oxidase: A0257_20875.
- Creatinine <=> N-Methylhydantoin. Creatinine + H2O <=> N-Methylhydantoin + Ammonia (R02922, EC 3.5.4.21). Catalysed by cytosine/creatinine deaminase: A0257_18580.
- L-Glutamate 5-semialdehyde <=> L-Glutamate. L-Glutamate 5-semialdehyde + NAD+ + H2O <=> L-Glutamate + NADH + H+ (R00245, EC 1.2.1.88). Catalysed by 1-pyrroline-5-carboxylate dehydrogenase: A0257_07805.
- 3'-Phosphoadenylyl sulfate <=> Adenylyl sulfate. 3'-Phosphoadenylyl sulfate + H2O <=> Adenylyl sulfate + Orthophosphate (R00508, EC 3.1.3.7). Catalysed by bifunctional oligoribonuclease and PAP phosphatase NrnA: A0257_18805.
- D-Galactose <=> D-Tagatose (R13545, EC 5.3.1.4). Catalysed by L-arabinose isomerase: A0257_02920.
- UDP-L-arabinose <=> UDP-L-arabinofuranose (R09009, EC 5.4.99.9). Catalysed by UDP-galactopyranose mutase: A0257_09990.
